Lactobacillus sakei strain RI-500 (Tjmoutinho/Lactobacillus): Valine, leucine and isoleucine degradation
Organism: Latilactobacillus sakei
4 reactions and 1 gene.
The model file names no subsystems; reactions are grouped by the subsystem or pathway that their identifiers have in BiGG, VMH, KEGG or MetaCyc, so a group may be only a fragment of its pathway.

- Acetyl-CoA + Propionyl-CoA <=> CoA + 2-Methylacetoacetyl-CoA in the cytosol. acetyl-CoA:propanoyl-CoA 2-C-acetyltransferase (EC 2.3.1.16, 2.3.1.9), encoded by 1599__SBML_DOTBSBML_DOT__peg_._597.
- NADH + H+ + 2-Methylacetoacetyl-CoA => NAD + 2-methyl-3-hydroxy-butyryl-CoA in the cytosol. (2S,3S)-3-hydroxy-2-methylbutanoyl-CoA:NAD+ oxidoreductase (EC 1.1.1.178, 1.1.1.35), no gene assigned.
- 2-methyl-3-hydroxy-butyryl-CoA => H2O + Tiglyl-CoA in the cytosol. (2S,3S)-3-Hydroxy-2-methylbutanoyl-CoA hydro-liase (EC 4.2.1.17), no gene assigned.
- H2O + NAD + L-Leucine => NADH + NH3 + H+ + 4MOP in the cytosol. L-leucine:NAD+ oxidoreductase(deaminating) (EC 1.4.1.9), no gene assigned.